# Biosynthesis of secondary metabolites - Mycobacterium hainanense (part 1 of 2)
KEGG pathway mhaf01110
Organism: Mycobacterium hainanense (Prokaryotes > Bacteria > Actinomycetota > Mycobacterium)
Derived from the reference map by orthology, which does not show that the pathway is active here.
Only part of this genome's gene assignments is listed here.
Class: Pathway map

## Valine/isoleucine biosynthesis, pyruvate => valine / 2-oxobutanoate => isoleucine (module M00019, complete in this genome)
(1) Pyruvate <=> (S)-2-Acetolactate. (S)-2-Acetolactate + CO2 <=> 2 Pyruvate (R00226, EC 2.2.1.6). Catalysed by acetolactate synthase I/II/III large subunit: ACEL92_18860; acetolactate synthase I/III small subunit: ilvN (ACEL92_18855).
(2) (S)-2-Acetolactate <=> 3-Hydroxy-3-methyl-2-oxobutanoic acid (R05071, EC 1.1.1.86). Catalysed by ketol-acid reductoisomerase: ilvC (ACEL92_18850).
(3) 3-Hydroxy-3-methyl-2-oxobutanoic acid <=> (R)-2,3-Dihydroxy-3-methylbutanoate. (R)-2,3-Dihydroxy-3-methylbutanoate + NADP+ <=> 3-Hydroxy-3-methyl-2-oxobutanoic acid + NADPH + H+ (R04440, EC 1.1.1.86). Catalysed by ketol-acid reductoisomerase: ilvC.
  Alternative to steps 2-3: (S)-2-Acetolactate => (R)-2,3-Dihydroxy-3-methylbutanoate. (R)-2,3-Dihydroxy-3-methylbutanoate + NADP+ <=> (S)-2-Acetolactate + NADPH + H+ (R04439, EC 1.1.1.86). Catalysed by ketol-acid reductoisomerase: ilvC.
(4) (R)-2,3-Dihydroxy-3-methylbutanoate <=> 3-Methyl-2-oxobutanoic acid. (R)-2,3-Dihydroxy-3-methylbutanoate <=> 3-Methyl-2-oxobutanoic acid + H2O (R04441, EC 4.2.1.9). Catalysed by dihydroxy-acid dehydratase: ilvD (ACEL92_25870).
(5) 3-Methyl-2-oxobutanoic acid <=> L-Valine. Reaction R01214.
(6) New starting compound: 2-Oxobutanoate <=> (S)-2-Aceto-2-hydroxybutanoate. Pyruvate + 2-Oxobutanoate <=> (S)-2-Aceto-2-hydroxybutanoate + CO2 (R08648, EC 2.2.1.6). Catalysed by acetolactate synthase I/II/III large subunit: ACEL92_18860; acetolactate synthase I/III small subunit: ilvN.
(7) (S)-2-Aceto-2-hydroxybutanoate <=> (R)-3-Hydroxy-3-methyl-2-oxopentanoate (R05069, EC 1.1.1.86). Catalysed by ketol-acid reductoisomerase: ilvC.
(8) (R)-3-Hydroxy-3-methyl-2-oxopentanoate <=> (R)-2,3-Dihydroxy-3-methylpentanoate. (R)-2,3-Dihydroxy-3-methylpentanoate + NADP+ <=> (R)-3-Hydroxy-3-methyl-2-oxopentanoate + NADPH + H+ (R05068, EC 1.1.1.86). Catalysed by ketol-acid reductoisomerase: ilvC.
(9) (R)-2,3-Dihydroxy-3-methylpentanoate <=> (S)-3-Methyl-2-oxopentanoic acid. (R)-2,3-Dihydroxy-3-methylpentanoate <=> (S)-3-Methyl-2-oxopentanoic acid + H2O (R05070, EC 4.2.1.9). Catalysed by dihydroxy-acid dehydratase: ilvD.
(10) (S)-3-Methyl-2-oxopentanoic acid <=> L-Isoleucine. Reaction R02199.

## Histidine biosynthesis, PRPP => histidine (module M00026, complete in this genome)
(1) 5-Phospho-alpha-D-ribose 1-diphosphate <=> 1-(5-Phospho-D-ribosyl)-ATP. 1-(5-Phospho-D-ribosyl)-ATP + Diphosphate <=> ATP + 5-Phospho-alpha-D-ribose 1-diphosphate (R01071, EC 2.4.2.17). Catalysed by ATP phosphoribosyltransferase: hisG (ACEL92_11830).
(2) 1-(5-Phospho-D-ribosyl)-ATP <=> Phosphoribosyl-AMP. Reaction R04035.
(3) Phosphoribosyl-AMP <=> 5-(5-Phospho-D-ribosylaminoformimino)-1-(5-phosphoribosyl)-imidazole-4-carboxamide. Phosphoribosyl-AMP + H2O <=> 5-(5-Phospho-D-ribosylaminoformimino)-1-(5-phosphoribosyl)-imidazole-4-carboxamide (R04037, EC 3.5.4.19). Catalysed by phosphoribosyl-AMP cyclohydrolase: hisI (ACEL92_15350).
(4) 5-(5-Phospho-D-ribosylaminoformimino)-1-(5-phosphoribosyl)-imidazole-4-carboxamide <=> N-(5'-Phospho-D-1'-ribulosylformimino)-5-amino-1-(5''-phospho-D-ribosyl)-4-imidazolecarboxamide. Reaction R04640.
(5) N-(5'-Phospho-D-1'-ribulosylformimino)-5-amino-1-(5''-phospho-D-ribosyl)-4-imidazolecarboxamide <=> D-erythro-1-(Imidazol-4-yl)glycerol 3-phosphate. N-(5'-Phospho-D-1'-ribulosylformimino)-5-amino-1-(5''-phospho-D-ribosyl)-4-imidazolecarboxamide + L-Glutamine <=> D-erythro-1-(Imidazol-4-yl)glycerol 3-phosphate + 1-(5'-Phosphoribosyl)-5-amino-4-imidazolecarboxamide + L-Glutamate (R04558, EC 4.3.2.10). Catalysed by imidazole glycerol-phosphate synthase subunit HisF: hisF (ACEL92_15355); imidazole glycerol-phosphate synthase subunit HisH: hisH (ACEL92_15370).
(6) D-erythro-1-(Imidazol-4-yl)glycerol 3-phosphate <=> 3-(Imidazol-4-yl)-2-oxopropyl phosphate. Reaction R03457.
(7) 3-(Imidazol-4-yl)-2-oxopropyl phosphate <=> L-Histidinol phosphate. Reaction R03243.
(8) L-Histidinol phosphate <=> L-Histidinol. Reaction R03013.
(9) L-Histidinol <=> L-Histidinal. L-Histidinol + NAD+ <=> L-Histidinal + NADH + H+ (R03012, EC 1.1.1.23). Catalysed by histidinol dehydrogenase: hisD (ACEL92_15385).
(10) L-Histidinal <=> L-Histidine. L-Histidinal + H2O + NAD+ <=> L-Histidine + NADH + H+ (R01163, EC 1.1.1.23). Catalysed by histidinol dehydrogenase: hisD.

## C5 isoprenoid biosynthesis, non-mevalonate pathway (module M00096, complete in this genome)
(1) D-Glyceraldehyde 3-phosphate + Pyruvate <=> 1-Deoxy-D-xylulose 5-phosphate. Reaction R05636.
(2) 1-Deoxy-D-xylulose 5-phosphate <=> 2-C-Methyl-D-erythritol 4-phosphate. 2-C-Methyl-D-erythritol 4-phosphate + NADP+ <=> 1-Deoxy-D-xylulose 5-phosphate + NADPH + H+ (R05688, EC 1.1.1.267). Catalysed by 1-deoxy-D-xylulose-5-phosphate reductoisomerase: dxr (ACEL92_18330).
(3) 2-C-Methyl-D-erythritol 4-phosphate <=> 4-(Cytidine 5'-diphospho)-2-C-methyl-D-erythritol. Reaction R05633.
(4) 4-(Cytidine 5'-diphospho)-2-C-methyl-D-erythritol <=> 2-Phospho-4-(cytidine 5'-diphospho)-2-C-methyl-D-erythritol. Reaction R05634.
(5) 2-Phospho-4-(cytidine 5'-diphospho)-2-C-methyl-D-erythritol <=> 2-C-Methyl-D-erythritol 2,4-cyclodiphosphate. 2-Phospho-4-(cytidine 5'-diphospho)-2-C-methyl-D-erythritol <=> 2-C-Methyl-D-erythritol 2,4-cyclodiphosphate + CMP (R05637, EC 4.6.1.12). Catalysed by 2-C-methyl-D-erythritol 2,4-cyclodiphosphate synthase: ispF (ACEL92_02880).
(6) 2-C-Methyl-D-erythritol 2,4-cyclodiphosphate <=> 1-Hydroxy-2-methyl-2-butenyl 4-diphosphate. 2-C-Methyl-D-erythritol 2,4-cyclodiphosphate + 2 Reduced ferredoxin <=> 1-Hydroxy-2-methyl-2-butenyl 4-diphosphate + H2O + 2 Oxidized ferredoxin (R08689, EC 1.17.7.1). Catalysed by (E)-4-hydroxy-3-methylbut-2-enyl-diphosphate synthase: ispG (ACEL92_18320). Alternatively: 1-Hydroxy-2-methyl-2-butenyl 4-diphosphate + H2O + Oxidized flavodoxin <=> 2-C-Methyl-D-erythritol 2,4-cyclodiphosphate + Reduced flavodoxin (R10859, EC 1.17.7.3). Catalysed by (E)-4-hydroxy-3-methylbut-2-enyl-diphosphate synthase: ispG.
(7) 1-Hydroxy-2-methyl-2-butenyl 4-diphosphate <=> Isopentenyl diphosphate. Reaction R05884.
(8) Isopentenyl diphosphate <=> Dimethylallyl diphosphate (R01123, EC 5.3.3.2). Catalysed by isopentenyl-diphosphate Delta-isomerase: fni (ACEL92_19335).

## Ornithine-ammonia cycle (module M00978, complete in this genome)
(1) Ammonia <=> L-Glutamine. ATP + L-Glutamate + Ammonia <=> ADP + Orthophosphate + L-Glutamine (R00253, EC 6.3.1.2). Catalysed by glutamine synthetase: ACEL92_14615.
(2) L-Glutamine <=> Carbamoyl phosphate. 2 ATP + L-Glutamine + HCO3- + H2O <=> 2 ADP + Orthophosphate + L-Glutamate + Carbamoyl phosphate (R00575, EC 6.3.5.5). Catalysed by carbamoyl-phosphate synthase large subunit: carB (ACEL92_16425); carbamoyl-phosphate synthase small subunit: carA (ACEL92_16430).
(3) Carbamoyl phosphate <=> L-Citrulline. Carbamoyl phosphate + L-Ornithine <=> Orthophosphate + L-Citrulline (R01398, EC 2.1.3.3). Catalysed by ornithine carbamoyltransferase: argF (ACEL92_15045).
(4) L-Citrulline <=> N-(L-Arginino)succinate. Reaction R01954.
(5) N-(L-Arginino)succinate <=> L-Arginine. N-(L-Arginino)succinate <=> Fumarate + L-Arginine (R01086, EC 4.3.2.1). Catalysed by argininosuccinate lyase: argH (ACEL92_15030).
(6) L-Arginine <=> CO2 + Ammonia. L-Arginine + 2 H2O <=> L-Ornithine + CO2 + 2 Ammonia (R13308, EC 3.5.3.27). Catalysed by arginine dihydrolase: ddaH (ACEL92_10180).

## C10-C20 isoprenoid biosynthesis, bacteria (module M00364, complete in this genome)
(1) Dimethylallyl diphosphate + Isopentenyl diphosphate <=> Geranyl diphosphate. Dimethylallyl diphosphate + Isopentenyl diphosphate <=> Diphosphate + Geranyl diphosphate (R01658, EC 2.5.1.1). Catalysed by geranylgeranyl diphosphate synthase, type I: idsA2 (ACEL92_11535).
(2) Geranyl diphosphate + Isopentenyl diphosphate <=> trans,trans-Farnesyl diphosphate. Geranyl diphosphate + Isopentenyl diphosphate <=> Diphosphate + trans,trans-Farnesyl diphosphate (R02003, EC 2.5.1.10). Catalysed by geranylgeranyl diphosphate synthase, type I: idsA2.
(3) trans,trans-Farnesyl diphosphate + Isopentenyl diphosphate <=> Geranylgeranyl diphosphate. trans,trans-Farnesyl diphosphate + Isopentenyl diphosphate <=> Diphosphate + Geranylgeranyl diphosphate (R02061, EC 2.5.1.29). Catalysed by geranylgeranyl diphosphate synthase, type I: idsA2.

## Leucine biosynthesis, 2-oxoisovalerate => 2-oxoisocaproate (module M00432, complete in this genome)
(1) 3-Methyl-2-oxobutanoic acid + Acetyl-CoA <=> alpha-Isopropylmalate. alpha-Isopropylmalate + CoA <=> Acetyl-CoA + 3-Methyl-2-oxobutanoic acid + H2O (R01213, EC 2.3.3.13). Catalysed by 2-isopropylmalate synthase: leuA (ACEL92_02165).
(2) alpha-Isopropylmalate <=> (2R,3S)-3-Isopropylmalate. alpha-Isopropylmalate <=> 2-Isopropylmaleate + H2O (R03968, EC 4.2.1.33). Catalysed by 3-isopropylmalate/(R)-2-methylmalate dehydratase large subunit: leuC (ACEL92_18795); 3-isopropylmalate/(R)-2-methylmalate dehydratase small subunit: leuD (ACEL92_18790). Then: (2R,3S)-3-Isopropylmalate <=> 2-Isopropylmaleate + H2O (R04001, EC 4.2.1.33). Catalysed by 3-isopropylmalate/(R)-2-methylmalate dehydratase large subunit: leuC; 3-isopropylmalate/(R)-2-methylmalate dehydratase small subunit: leuD.
(3) (2R,3S)-3-Isopropylmalate => 4-Methyl-2-oxopentanoate. Reaction R04426 then R01652.

## Trehalose biosynthesis, D-glucose-1P => trehalose (module M00565, partly present)
(1) D-Glucose 1-phosphate <=> ADP-glucose. ATP + D-Glucose 1-phosphate <=> Diphosphate + ADP-glucose (R00948, EC 2.7.7.27). Catalysed by glucose-1-phosphate adenylyltransferase: glgC (ACEL92_07160).
(2) ADP-glucose <=> Amylose. Reaction R02421.
(3) Amylose <=> Starch (R02110, EC 2.4.1.18). Catalysed by 1,4-alpha-glucan branching enzyme: glgB (ACEL92_07825).
(4) Starch <=> Maltodextrin. Starch + n H2O <=> (n+1) Maltodextrin (R11261, EC 3.2.1.68). Catalysed by isoamylase: glgX (ACEL92_14130), glgX (ACEL92_15495), glgX (ACEL92_20635).
(5) Maltodextrin <=> 1-alpha-D-[(1->4)-alpha-D-Glucosyl](n-1)-alpha-D-glucopyranoside (R01824, EC 5.4.99.15). Catalysed by (1->4)-alpha-D-glucan 1-alpha-D-glucosylmutase: treY (ACEL92_15500).
(6) 1-alpha-D-[(1->4)-alpha-D-Glucosyl](n-1)-alpha-D-glucopyranoside <=> alpha,alpha-Trehalose. 1-alpha-D-[(1->4)-alpha-D-Glucosyl](n-1)-alpha-D-glucopyranoside + H2O <=> alpha,alpha-Trehalose + Maltodextrin (R11256, EC 3.2.1.141). Catalysed by maltooligosyltrehalose trehalohydrolase: treZ (ACEL92_15505).

## Siroheme biosynthesis, glutamyl-tRNA => siroheme (module M00846, partly present)
(1) L-Glutamyl-tRNA(Glu) <=> (S)-4-Amino-5-oxopentanoate. Reaction R04109.
(2) (S)-4-Amino-5-oxopentanoate <=> 5-Aminolevulinate. Reaction R02272.
(3) 5-Aminolevulinate <=> Porphobilinogen. 2 5-Aminolevulinate <=> Porphobilinogen + 2 H2O (R00036, EC 4.2.1.24). Catalysed by porphobilinogen synthase: hemB (ACEL92_23775).
(4) Porphobilinogen <=> Hydroxymethylbilane. 4 Porphobilinogen + H2O <=> Hydroxymethylbilane + 4 Ammonia (R00084, EC 2.5.1.61). Catalysed by hydroxymethylbilane synthase: hemC (ACEL92_23785).
(5) Hydroxymethylbilane <=> Uroporphyrinogen III. Reaction R03165.
(6) Uroporphyrinogen III <=> Precorrin 2. 2 S-Adenosyl-L-methionine + Uroporphyrinogen III <=> 2 S-Adenosyl-L-homocysteine + Precorrin 2 (R03194, EC 2.1.1.107). Catalysed by uroporphyrin-III C-methyltransferase / precorrin-2 dehydrogenase / sirohydrochlorin ferrochelatase: cobA (ACEL92_18120).
(7) Precorrin 2 <=> Sirohydrochlorin. Precorrin 2 + NAD+ <=> Sirohydrochlorin + NADH + H+ (R03947, EC 1.3.1.76). Catalysed by uroporphyrin-III C-methyltransferase / precorrin-2 dehydrogenase / sirohydrochlorin ferrochelatase: cobA.
(8) Sirohydrochlorin <=> Siroheme. Siroheme + 2 H+ <=> Fe2+ + Sirohydrochlorin (R02864, EC 4.99.1.4). Catalysed by uroporphyrin-III C-methyltransferase / precorrin-2 dehydrogenase / sirohydrochlorin ferrochelatase: cobA.

## Pantothenate biosynthesis, valine/L-aspartate => pantothenate (module M00119, partly present)
(1) L-Valine <=> 3-Methyl-2-oxobutanoic acid. Reaction R01214.
(2) 3-Methyl-2-oxobutanoic acid <=> 2-Dehydropantoate. 5,10-Methylenetetrahydrofolate + 3-Methyl-2-oxobutanoic acid + H2O <=> Tetrahydrofolate + 2-Dehydropantoate (R01226, EC 2.1.2.11). Catalysed by 3-methyl-2-oxobutanoate hydroxymethyltransferase: panB (ACEL92_11225).
(3) 2-Dehydropantoate <=> (R)-Pantoate. Reaction R02472.
(4) New starting compound: L-Aspartate <=> beta-Alanine. L-Aspartate <=> beta-Alanine + CO2 (R00489, EC 4.1.1.11). Catalysed by aspartate 1-decarboxylase: panD (ACEL92_02780).
(5) (R)-Pantoate + beta-Alanine <=> Pantothenate. ATP + (R)-Pantoate + beta-Alanine <=> AMP + Diphosphate + Pantothenate (R02473, EC 6.3.2.1). Catalysed by pantoate--beta-alanine ligase: panC (ACEL92_02775).

## Further reactions
  3-Oxo-OPC8-CoA <=> OPC6-CoA. OPC6-CoA + Acetyl-CoA <=> CoA + 3-Oxo-OPC8-CoA (R07891, EC 2.3.1.16). Catalysed by acetyl-CoA acyltransferase: ACEL92_06830, ACEL92_21235.
  3-Oxo-OPC6-CoA <=> OPC4-CoA. OPC4-CoA + Acetyl-CoA <=> CoA + 3-Oxo-OPC6-CoA (R07895, EC 2.3.1.16). Catalysed by acetyl-CoA acyltransferase: ACEL92_06830, ACEL92_21235.
  3-Oxo-OPC4-CoA <=> (+)-7-Isojasmonic acid CoA. (+)-7-Isojasmonic acid CoA + Acetyl-CoA <=> CoA + 3-Oxo-OPC4-CoA (R07899, EC 2.3.1.16). Catalysed by acetyl-CoA acyltransferase: ACEL92_06830, ACEL92_21235.
  15-cis-Phytoene <=> all-trans-Phytofluene. 15-cis-Phytoene + Acceptor <=> all-trans-Phytofluene + Reduced acceptor (R09692, EC 1.3.99.28, 1.3.99.29, 1.3.99.31). Catalysed by phytoene desaturase: crtI (ACEL92_19255).
  all-trans-Phytofluene <=> all-trans-zeta-Carotene. all-trans-Phytofluene + Acceptor <=> all-trans-zeta-Carotene + Reduced acceptor (R04787, EC 1.3.99.28, 1.3.99.29, 1.3.99.31). Catalysed by phytoene desaturase: crtI.
  all-trans-zeta-Carotene <=> all-trans-Neurosporene. all-trans-zeta-Carotene + Reduced acceptor + Oxygen <=> all-trans-Neurosporene + 2 H2O + Acceptor (R04798, EC 1.3.99.26, 1.3.99.28, 1.3.99.31). Catalysed by phytoene desaturase: crtI.
  all-trans-Neurosporene <=> Lycopene. all-trans-Neurosporene + Reduced acceptor + Oxygen <=> Lycopene + Acceptor + 2 H2O (R04800, EC 1.3.99.26, 1.3.99.31). Catalysed by phytoene desaturase: crtI.
  Acetyl-CoA <=> Acetoacetyl-CoA. 2 Acetyl-CoA <=> CoA + Acetoacetyl-CoA (R00238, EC 2.3.1.16, 2.3.1.9). Catalysed by acetyl-CoA C-acetyltransferase: ACEL92_05010, ACEL92_13560; acetyl-CoA acyltransferase: ACEL92_06830, ACEL92_21235.
  Isochorismate <=> 2-Succinyl-5-enolpyruvyl-6-hydroxy-3-cyclohexene-1-carboxylate. Isochorismate + 2-Oxoglutarate <=> 2-Succinyl-5-enolpyruvyl-6-hydroxy-3-cyclohexene-1-carboxylate + CO2 (R08165, EC 2.2.1.9). Catalysed by 2-succinyl-5-enolpyruvyl-6-hydroxy-3-cyclohexene-1-carboxylate synthase: menD (ACEL92_23540).
  (1R,6R)-6-Hydroxy-2-succinylcyclohexa-2,4-diene-1-carboxylate <=> 2-Succinylbenzoate. 2-Succinylbenzoate + H2O <=> (1R,6R)-6-Hydroxy-2-succinylcyclohexa-2,4-diene-1-carboxylate (R04031, EC 4.2.1.113). Catalysed by o-succinylbenzoate synthase: ACEL92_23550.
  2-Succinylbenzoate <=> 2-Succinylbenzoyl-CoA. ATP + 2-Succinylbenzoate + CoA <=> AMP + Diphosphate + 2-Succinylbenzoyl-CoA (R04030, EC 6.2.1.26). Catalysed by o-succinylbenzoate---CoA ligase: menE (ACEL92_23610).
  L-Glutamate <=> L-Glutamyl-tRNA(Glu). tRNA(Glu) + L-Glutamate + ATP <=> L-Glutamyl-tRNA(Glu) + Diphosphate + AMP (R05578, EC 6.1.1.17). Catalysed by glutamyl-tRNA synthetase: gltX (ACEL92_18820).
  Uroporphyrinogen III <=> Coproporphyrinogen III. Uroporphyrinogen III <=> Coproporphyrinogen III + 4 CO2 (R03197, EC 4.1.1.37). Catalysed by uroporphyrinogen decarboxylase: hemE (ACEL92_17430).
  Hydrogen peroxide <=> Oxygen. 2 Hydrogen peroxide <=> Oxygen + 2 H2O (R00009, EC 1.11.1.6). Catalysed by catalase: ACEL92_02195.
  Glycine <=> L-Serine. 5,10-Methylenetetrahydrofolate + Glycine + H2O <=> Tetrahydrofolate + L-Serine (R00945, EC 2.1.2.1). Catalysed by glycine hydroxymethyltransferase: glyA (ACEL92_06510).
  Glycine <=> Ammonia. Glycine + Tetrahydrofolate + NAD+ <=> 5,10-Methylenetetrahydrofolate + Ammonia + CO2 + NADH + H+ (R01221, EC 1.4.1.27). Catalysed by dihydrolipoyl dehydrogenase: lpdA (ACEL92_24030); glycine cleavage system T protein (aminomethyltransferase): gcvT (ACEL92_11335); glycine cleavage system H protein: gcvH (ACEL92_13730).
  2,5-Diamino-6-(5-phospho-D-ribosylamino)pyrimidin-4(3H)-one <=> 5-Amino-6-(5'-phosphoribosylamino)uracil. 2,5-Diamino-6-(5-phospho-D-ribosylamino)pyrimidin-4(3H)-one + H2O <=> 5-Amino-6-(5'-phosphoribosylamino)uracil + Ammonia (R03459, EC 3.5.4.26). Catalysed by diaminohydroxyphosphoribosylaminopyrimidine deaminase / 5-amino-6-(5-phosphoribosylamino)uracil reductase: ribD (ACEL92_16310).
  5-Amino-6-(5'-phosphoribosylamino)uracil <=> 5-Amino-6-(5'-phospho-D-ribitylamino)uracil. 5-Amino-6-(5'-phospho-D-ribitylamino)uracil + NADP+ <=> 5-Amino-6-(5'-phosphoribosylamino)uracil + NADPH + H+ (R03458, EC 1.1.1.193). Catalysed by diaminohydroxyphosphoribosylaminopyrimidine deaminase / 5-amino-6-(5-phosphoribosylamino)uracil reductase: ribD.
  5-Amino-6-(1-D-ribitylamino)uracil + L-3,4-Dihydroxybutan-2-one 4-phosphate <=> 6,7-Dimethyl-8-(D-ribityl)lumazine. 5-Amino-6-(1-D-ribitylamino)uracil + L-3,4-Dihydroxybutan-2-one 4-phosphate <=> 6,7-Dimethyl-8-(D-ribityl)lumazine + 2 H2O + Orthophosphate (R04457, EC 2.5.1.78). Catalysed by 6,7-dimethyl-8-ribityllumazine synthase: ribH (ACEL92_16275).
  D-Mannose 6-phosphate <=> D-Mannose 1-phosphate (R01818, EC 5.4.2.8). Catalysed by phosphomannomutase: ACEL92_21750.
  D-Mannose 1-phosphate <=> GDP-mannose. GTP + D-Mannose 1-phosphate <=> Diphosphate + GDP-mannose (R00885, EC 2.7.7.13). Catalysed by mannose-1-phosphate guanylyltransferase: ACEL92_21460.
  Anthraniloyl-CoA <=> 2-Methylquinolin-4-ol. Anthraniloyl-CoA + 2 Malonyl-CoA <=> 2-Methylquinolin-4-ol + 3 CO2 + 3 CoA (R12049, EC 2.3.1.-). Catalysed by acyl carrier protein: acpM (ACEL92_10995).
  Indoleglycerol phosphate <=> Indole. Indoleglycerol phosphate <=> Indole + D-Glyceraldehyde 3-phosphate (R02340, EC 4.2.1.20). Catalysed by tryptophan synthase alpha chain: trpA (ACEL92_15305).
  L-Methionine <=> S-Adenosyl-L-methionine. Orthophosphate + Diphosphate + S-Adenosyl-L-methionine <=> ATP + L-Methionine + H2O (R00177, EC 2.5.1.6). Catalysed by S-adenosylmethionine synthetase: metK (ACEL92_16390).
  L-Aspartate 4-semialdehyde <=> (2S,4S)-4-Hydroxy-2,3,4,5-tetrahydrodipicolinate. L-Aspartate 4-semialdehyde + Pyruvate <=> (2S,4S)-4-Hydroxy-2,3,4,5-tetrahydrodipicolinate + H2O (R10147, EC 4.3.3.7). Catalysed by 4-hydroxy-tetrahydrodipicolinate synthase: dapA (ACEL92_17810).
  LL-2,6-Diaminoheptanedioate <=> meso-2,6-Diaminoheptanedioate (R02735, EC 5.1.1.7). Catalysed by diaminopimelate epimerase: dapF (ACEL92_17685).
  meso-2,6-Diaminoheptanedioate <=> L-Lysine. meso-2,6-Diaminoheptanedioate <=> L-Lysine + CO2 (R00451, EC 4.1.1.20). Catalysed by diaminopimelate decarboxylase: lysA (ACEL92_06200), lysA (ACEL92_07645).
  2-Dehydro-3-deoxy-D-arabino-heptonate 7-phosphate <=> 3-Dehydroquinate. 2-Dehydro-3-deoxy-D-arabino-heptonate 7-phosphate <=> 3-Dehydroquinate + Orthophosphate (R03083, EC 4.2.3.4). Catalysed by 3-dehydroquinate synthase: aroB (ACEL92_16570).
  3-Dehydroquinate <=> 3-Dehydroshikimate. 3-Dehydroquinate <=> 3-Dehydroshikimate + H2O (R03084, EC 4.2.1.10). Catalysed by 3-dehydroquinate dehydratase II: aroQ (ACEL92_16565).
  Shikimate 3-phosphate <=> 5-O-(1-Carboxyvinyl)-3-phosphoshikimate. Phosphoenolpyruvate + Shikimate 3-phosphate <=> Orthophosphate + 5-O-(1-Carboxyvinyl)-3-phosphoshikimate (R03460, EC 2.5.1.19). Catalysed by 3-phosphoshikimate 1-carboxyvinyltransferase: aroA (ACEL92_21220).
  5-O-(1-Carboxyvinyl)-3-phosphoshikimate <=> Chorismate. 5-O-(1-Carboxyvinyl)-3-phosphoshikimate <=> Chorismate + Orthophosphate (R01714, EC 4.2.3.5). Catalysed by chorismate synthase: aroC (ACEL92_16580).
  Isocitrate <=> Glyoxylate. Isocitrate <=> Succinate + Glyoxylate (R00479, EC 4.1.3.1). Catalysed by isocitrate/methylisocitrate lyase: aceA (ACEL92_13170), aceA (ACEL92_24005).
  L-Serine <=> O-Acetyl-L-serine. L-Serine + Acetyl-CoA <=> O-Acetyl-L-serine + CoA (R00586, EC 2.3.1.30). Catalysed by serine O-acetyltransferase: cysE (ACEL92_09930).
  Indoleglycerol phosphate <=> L-Tryptophan. L-Serine + Indoleglycerol phosphate <=> L-Tryptophan + D-Glyceraldehyde 3-phosphate + H2O (R02722, EC 4.2.1.20). Catalysed by tryptophan synthase alpha chain: trpA.
  L-Homoserine <=> O-Phospho-L-homoserine. ATP + L-Homoserine <=> ADP + O-Phospho-L-homoserine (R01771, EC 2.7.1.39). Catalysed by homoserine kinase: thrB (ACEL92_07660).
  O-Phospho-L-homoserine <=> L-Threonine. O-Phospho-L-homoserine + H2O <=> L-Threonine + Orthophosphate (R01466, EC 4.2.3.1). Catalysed by threonine synthase: thrC (ACEL92_07655).
  dTDP-4-dehydro-beta-L-rhamnose <=> dTDP-L-rhamnose. dTDP-L-rhamnose + NADP+ <=> dTDP-4-dehydro-beta-L-rhamnose + NADPH + H+ (R02777, EC 1.1.1.133). Catalysed by dTDP-4-dehydrorhamnose reductase: rfbD (ACEL92_21470).
  Prephenate <=> Phenylpyruvate. Prephenate <=> Phenylpyruvate + H2O + CO2 (R01373, EC 4.2.1.51). Catalysed by prephenate dehydratase: pheA (ACEL92_01140).
  L-Arogenate <=> L-Phenylalanine. L-Arogenate <=> L-Phenylalanine + H2O + CO2 (R00691, EC 4.2.1.51). Catalysed by prephenate dehydratase: pheA.
  L-Glutamate + L-Cysteine => gamma-L-Glutamyl-L-cysteine. ATP + L-Glutamate + L-Cysteine <=> ADP + Orthophosphate + gamma-L-Glutamyl-L-cysteine (R00894, EC 6.3.2.2). Catalysed by glutamate---cysteine ligase: egtA (ACEL92_02205).
  gamma-L-Glutamyl-L-cysteine + Hercynine => gamma-L-Glutamyl-S-(hercyn-2-yl)-L-cysteine S-oxide. Hercynine + gamma-L-Glutamyl-L-cysteine + Oxygen <=> gamma-L-Glutamyl-S-(hercyn-2-yl)-L-cysteine S-oxide + H2O (R11013, EC 1.14.99.50). Catalysed by gamma-glutamyl hercynylcysteine S-oxide synthase: egtB (ACEL92_02210).
  Links Long-chain acyl-[acyl-carrier protein] + Malonyl-[acyl-carrier protein] and Acyl-carrier protein + Long-chain 3-oxoacyl-[acyl-carrier protein]. Long-chain acyl-[acyl-carrier protein] + Malonyl-[acyl-carrier protein] <=> Long-chain 3-oxoacyl-[acyl-carrier protein] + CO2 + Acyl-carrier protein (R13258, EC 2.3.1.293). Catalysed by meromycolic acid 3-oxoacyl-[acyl-carrier protein] synthase I: kasA (ACEL92_10990).
  Links Very-long-chain acyl-[acyl-carrier protein] + Malonyl-[acyl-carrier protein] and Acyl-carrier protein + Very-long-chain 3-oxoacyl-[acyl-carrier protein]. Very-long-chain acyl-[acyl-carrier protein] + Malonyl-[acyl-carrier protein] <=> Very-long-chain 3-oxoacyl-[acyl-carrier protein] + CO2 + Acyl-carrier protein (R13262, EC 2.3.1.293). Catalysed by meromycolic acid 3-oxoacyl-[acyl-carrier protein] synthase I: kasA.
  Ultra-long-chain mono-unsaturated acyl-[acyl-carrier protein] + Malonyl-[acyl-carrier protein] <=> Ultra-long-chain mono-unsaturated 3-oxo-fatty acyl-[acyl-carrier protein]. Ultra-long-chain mono-unsaturated acyl-[acyl-carrier protein] + Malonyl-[acyl-carrier protein] <=> Ultra-long-chain mono-unsaturated 3-oxo-fatty acyl-[acyl-carrier protein] + CO2 + Acyl-carrier protein (R13266, EC 2.3.1.293). Catalysed by meromycolic acid 3-oxoacyl-[acyl-carrier protein] synthase I: kasA.
  Ultra-long-chain mono-unsaturated 3-oxo-fatty acyl-[acyl-carrier protein] <=> Ultra-long-chain mono-unsaturated (3R)-3-hydroxyacyl-[acyl-carrier protein]. Ultra-long-chain mono-unsaturated (3R)-3-hydroxyacyl-[acyl-carrier protein] + NADP+ <=> Ultra-long-chain mono-unsaturated 3-oxo-fatty acyl-[acyl-carrier protein] + NADPH + H+ (R13267, EC 1.1.1.-). Catalysed by meromycolic acid 3-oxoacyl-[acyl-carrier protein] reductase: fabG1 (ACEL92_15935).
  Ultra-long-chain mono-unsaturated (3R)-3-hydroxyacyl-[acyl-carrier protein] <=> Ultra-long-chain mono-unsaturated trans-2-enoyl-[acyl-carrier protein]. Ultra-long-chain mono-unsaturated (3R)-3-hydroxyacyl-[acyl-carrier protein] <=> Ultra-long-chain mono-unsaturated trans-2-enoyl-[acyl-carrier protein] + H2O (R13268, EC 4.2.1.-). Catalysed by meromycolic acid (3R)-3-hydroxyacyl-[acyl-carrier protein] dehydratase HadA: hadA (ACEL92_23180); meromycolic acid (3R)-3-hydroxyacyl-[acyl-carrier protein] dehydratase HadB: hadB (ACEL92_23175).
